Pathway: Biosynthesis of various plant secondary metabolites - Corynebacterium glutamicum R
KEGG pathway cgt00999
Organism: Corynebacterium glutamicum R (Prokaryotes > Bacteria > Actinomycetota > Corynebacterium)
Projected from a reference pathway through KEGG orthologs, so not all of it need apply to this organism.
Class: Metabolism > Biosynthesis of other secondary metabolites

Reactions:
- L-Methionine => S-Adenosyl-L-methionine. Orthophosphate + Diphosphate + S-Adenosyl-L-methionine <=> ATP + L-Methionine + H2O (R00177, EC 2.5.1.6). Catalysed by S-adenosylmethionine synthetase: cgR_1652.
- cis-beta-D-Glucosyl-2-hydroxycinnamate => cis-2-Hydroxycinnamate. cis-beta-D-Glucosyl-2-hydroxycinnamate + H2O <=> cis-2-Hydroxycinnamate + D-Glucose (R04998, EC 3.2.1.21). Catalysed by beta-glucosidase: cgR_0402.
